MetaCyc:uracil degradation I (reductive) in an organism or community that the file does not name
Subsystem of Model Exported from COBRA Toolbox (emilpaulitz/PCM), a genome-scale metabolic model of an organism or community that the file does not name. It holds 5 reactions and 1 gene.

reaction | equation | compartment | EC | gene rule | PMID
3-ureidopropanoate amidohydrolase | H2O, water + H+, proton + 3-Ureidopropionate + 0.446876 prot_standard → beta-Alanine + CO2, carbon dioxide + Ammonia | chloroplast | 3.5.1.6 | - | -
5,6-Dihydrouracil:NADP+ oxidoreductase | NADP+ + 5,6-Dihydrouracil + 32.5326 prot_Q9LVI9 → NADPH + H+, proton + Uracil | chloroplast | 1.3.1.2 | At3g17810 | -
5,6-Dihydrouracil:NADP+ oxidoreductase (reversible) | NADPH + H+, proton + Uracil + 8.13316 prot_Q9LVI9 → NADP+ + 5,6-Dihydrouracil | chloroplast | 1.3.1.2 | At3g17810 | -
5,6-dihydrouracil amidohydrolase | H2O, water + 5,6-Dihydrouracil + 0.446876 prot_standard → 3-Ureidopropionate | chloroplast | 3.5.2.2 | - | -
5,6-dihydrouracil amidohydrolase (reversible) | 3-Ureidopropionate + 0.446876 prot_standard → H2O, water + 5,6-Dihydrouracil | chloroplast | 3.5.2.2 | - | -